One subsystem of GCA_029023785.1 (dienerlab/2026_strain_course), a genome-scale metabolic model of an organism or community that the file does not name: 11 reactions and 3 genes.

reaction | equation | compartment | EC | gene rule | PMID
Adenosine:phosphate alpha-D-ribosyltransferase | Phosphate + Adenosine <=> Adenine + Ribose 1-phosphate | cytosol | 2.4.2.1 | CP118955_1_48 or CP118955_1_49 | -
Deoxyadenosine:orthophosphate ribosyltransferase | Phosphate + Deoxyadenosine <=> Adenine + deoxyribose-1-phosphate | cytosol | 2.4.2.1 | CP118955_1_48 or CP118955_1_49 | -
Deoxyguanosine:orthophosphate ribosyltransferase | Phosphate + Deoxyguanosine <=> Guanine + deoxyribose-1-phosphate | cytosol | 2.4.2.2, 2.4.2.4 | CP118955_1_40 or CP118955_1_48 or CP118955_1_49 | -
guanosine:phosphate alpha-D-ribosyltransferase | Phosphate + Guanosine <=> Ribose 1-phosphate + Guanine | cytosol | 2.4.2.1 | CP118955_1_48 or CP118955_1_49 | -
inosine:phosphate alpha-D-ribosyltransferase | Phosphate + Inosine <=> Ribose 1-phosphate + HYXN | cytosol | 2.4.2.1 | CP118955_1_48 or CP118955_1_49 | -
Deoxyinosine:orthophosphate ribosyltransferase | Phosphate + Deoxyinosine <=> HYXN + deoxyribose-1-phosphate | cytosol | 2.4.2.2, 2.4.2.4 | CP118955_1_40 or CP118955_1_48 or CP118955_1_49 | -
deoxyuridine:orthophosphate 2-deoxy-D-ribosyltransferase | Phosphate + Deoxyuridine <=> Uracil + deoxyribose-1-phosphate | cytosol | 2.4.2.2, 2.4.2.4 | CP118955_1_40 or CP118955_1_48 or CP118955_1_49 | -
purine-nucleoside:phosphate ribosyltransferase | Phosphate + Nebularine <=> Ribose 1-phosphate + Purine | cytosol | 2.4.2.1 | CP118955_1_48 or CP118955_1_49 | -
N-Ribosylnicotinamide:orthophosphate ribosyltransferase | Phosphate + N-Ribosylnicotinamide => H+ + Ribose 1-phosphate + Nicotinamide | cytosol | 2.4.2.1 | CP118955_1_48 or CP118955_1_49 | -
Nicotinate D-ribonucleoside:orthophosphate ribosyltransferase | Phosphate + Nicotinate D-ribonucleoside => H+ + Ribose 1-phosphate + Niacin | cytosol | 2.4.2.1 | CP118955_1_48 or CP118955_1_49 | -
Xanthosine:orthophosphate ribosyltransferase | Phosphate + Xanthosine => Ribose 1-phosphate + XAN | cytosol | 2.4.2.1 | CP118955_1_48 or CP118955_1_49 | -

Subsystem: fluoroacetate and fluorothreonine biosynthesis